L-lyxose degradation in Escherichia coli O157:H7 str. Sakai
Subsystem of Escherichia_coli_O157:H7_str._Sakai_Metacyc (JunGeng/Microbiota-D3), a genome-scale metabolic model of Escherichia coli O157:H7 str. Sakai. It holds 3 reactions and 4 genes.

1. L-lyxose isomerase
   beta-L-lyxopyranose ⇌ L-xylulose  (system)
   Genes: rhaA [NP_312857.1]

2. L-ribulose-5-phosphate 3-epimerase, EC 5.1.3.22
   L-xylulose 5-phosphate → L-ribulose 5-phosphate  (system)
   Genes: ulaE [NP_313200.1]

3. L-ribulose-5-phosphate 4-epimerase, EC 5.1.3.4
   L-ribulose 5-phosphate ⇌ D-xylulose 5-phosphate  (system)
   Genes: araD [NP_308092.1] or ulaF [NP_313201.1]

Genes: araD, ulaF, rhaA, ulaE